One subsystem of AGORA2 Parabacteroides merdae CL03T12C32, a genome-scale metabolic model of Parabacteroides merdae CL03T12C32, version 2.01: 13 reactions and 7 genes.
Reactions are grouped by the subsystem they have in other AGORA2 strains.

1. ATP synthase (four protons for one ATP), periplasmatic
   ADP [cytoplasm] + 4 H+ [periplasm] + phosphate [cytoplasm] -> ATP [cytoplasm] + H2O [cytoplasm] + 3 H+ [cytoplasm]

2. cytochrome oxidase bd (ubiquinol-8: 2 protons), periplasmatic
   2 H+ [cytoplasm] + 0.5 O2 [cytoplasm] + Ubiquinol-8 [cytoplasm] -> H2O [cytoplasm] + 2 H+ [periplasm] + Ubiquinone-8 [cytoplasm]

3. Fe2 NAD oxidoreductase
   2 Fe2+ + H+ + NAD+ <-> 2 Fe3+ + NADH  (cytoplasm)
   Genes: HMPREF1060_RS05900
   MetaNetX MNXR7459

4. flavin reductase (NAD), EC 1.5.1.36, 1.5.1.41
   H+ + NADH + Riboflavin -> NAD+ + Reduced riboflavin  (cytoplasm)
   Genes: HMPREF1060_RS14200
   MetaNetX MNXR82867

5. D-glyceraldehyde-3-phosphate:ferredoxin oxidoreductase, irreversible
   Oxidized ferredoxin + Glyceraldehyde 3-phosphate + H2O -> 3-Phospho-D-glycerate + Reduced ferredoxin + H+  (cytoplasm)
   Genes: WP_005646599.1

6. hydrogenase (ubiquinone-8: 2 protons), periplasmatic
   Hydrogen [cytoplasm] + 2 H+ [cytoplasm] + Ubiquinone-8 [cytoplasm] -> 2 H+ [periplasm] + Ubiquinol-8 [cytoplasm]

7. Hydrogenase (Demethylmenaquinone-8: 2 protons), EC 1.12.99.6
   2-Demethylmenaquinone 8 + Hydrogen -> 2-Demethylmenaquinol 8  (cytoplasm)
   Genes: HMPREF1060_RS04105 and HMPREF1060_RS04110
   MetaNetX MNXR69268

8. NADH dehydrogenase (ubiquinone-8 ), EC 1.6.5.3
   H+ + NADH + Ubiquinone-8 -> NAD+ + Ubiquinol-8  (cytoplasm)
   Genes: WP_005643306.1
   MetaNetX MNXR83430

9. NADH dehydrogenase (demethylmenaquinone-8 & 0 protons), EC 1.6.5.3
   2-Demethylmenaquinone 8 + H+ + NADH -> 2-Demethylmenaquinol 8 + NAD+  (cytoplasm)
   Genes: WP_005643306.1
   MetaNetX MNXR26765

10. sn-glycerol 3-phosphate:quinone oxidoreductase
   Glycerol 3-phosphate + Chinone <-> Dihydroxyacetone phosphate + Hydroquinone  (cytoplasm)
   Genes: DY317_RS03535

11. cytochrome oxidase bd (menaquinol-8: 2 protons), periplasmatic
   2 H+ [cytoplasm] + Menaquinol 8 [cytoplasm] + 0.5 O2 [cytoplasm] -> H2O [cytoplasm] + 2 H+ [periplasm] + Menaquinone 8 [cytoplasm]

12. Hydrogenase (menaquinone8: 2 protons), periplasmatic
   Hydrogen [cytoplasm] + 2 H+ [cytoplasm] + Menaquinone 8 [cytoplasm] -> 2 H+ [periplasm] + Menaquinol 8 [cytoplasm]

13. NADH dehydrogenase (menaquinone-8 & 0 protons), EC 1.6.5.3
   H+ + Menaquinone 8 + NADH -> Menaquinol 8 + NAD+  (cytoplasm)
   Genes: WP_005643306.1
   MetaNetX MNXR83428

Subsystem: Respiration